Thiamine metabolism - Hydrogenophaga sp. PBC
KEGG pathway hyb00730
Organism: Hydrogenophaga sp. PBC (Prokaryotes > Bacteria > Betaproteobacteria > Hydrogenophaga)
The steps and any description are KEGG's general ones. This genome's genes are matched to them by orthology.
Class: Metabolism > Metabolism of cofactors and vitamins

[Thiamine biosynthesis, prokaryotes, AIR (+ DXP/glycine) => TMP/TPP (module M00895, partly present)]
1. Sulfur-carrier protein => Adenylyl-[sulfur-carrier protein]. Reaction R07459. No gene is listed for this step.
2. Adenylyl-[sulfur-carrier protein] => Thiocarboxy-[sulfur-carrier protein]. Reaction R07461. No gene is listed for this step.
3. New starting compound: Glycine => Iminoglycine. Glycine + Oxygen <=> Iminoglycine + Hydrogen peroxide (R07463, EC 1.4.3.19). Catalysed by glycine oxidase: Q5W_03425.
4. 1-Deoxy-D-xylulose 5-phosphate + Iminoglycine + Thiocarboxy-[sulfur-carrier protein] => 2-[(2R,5Z)-2-Carboxy-4-methylthiazol-5(2H)-ylidene]ethyl phosphate. 1-Deoxy-D-xylulose 5-phosphate + Iminoglycine + Thiocarboxy-[sulfur-carrier protein] <=> 2-[(2R,5Z)-2-Carboxy-4-methylthiazol-5(2H)-ylidene]ethyl phosphate + Sulfur-carrier protein + 2 H2O (R10247, EC 2.8.1.10). Catalysed by thiazole synthase: Q5W_03415.
5. 2-[(2R,5Z)-2-Carboxy-4-methylthiazol-5(2H)-ylidene]ethyl phosphate => 2-(2-Carboxy-4-methylthiazol-5-yl)ethyl phosphate. Reaction R09977. No gene is listed for this step.
6. New starting compound: Aminoimidazole ribotide => 4-Amino-2-methyl-5-(phosphooxymethyl)pyrimidine. Aminoimidazole ribotide + S-Adenosyl-L-methionine <=> 4-Amino-2-methyl-5-(phosphooxymethyl)pyrimidine + 5'-Deoxyadenosine + L-Methionine + Formate + CO (R03472, EC 4.1.99.17). Catalysed by phosphomethylpyrimidine synthase: Q5W_03430.
7. 4-Amino-2-methyl-5-(phosphooxymethyl)pyrimidine => 4-Amino-5-hydroxymethyl-2-methylpyrimidine diphosphate. ATP + 4-Amino-2-methyl-5-(phosphooxymethyl)pyrimidine <=> ADP + 4-Amino-5-hydroxymethyl-2-methylpyrimidine diphosphate (R04509, EC 2.7.4.7). Catalysed by hydroxymethylpyrimidine/phosphomethylpyrimidine kinase: Q5W_17750, Q5W_16105.
8. 4-Amino-5-hydroxymethyl-2-methylpyrimidine diphosphate + 2-(2-Carboxy-4-methylthiazol-5-yl)ethyl phosphate => Thiamin monophosphate. Reaction R10712. No gene is listed for this step.
9. Thiamin monophosphate => Thiamin diphosphate. ATP + Thiamin monophosphate <=> ADP + Thiamin diphosphate (R00617, EC 2.7.4.16). Catalysed by thiamine-monophosphate kinase: Q5W_21055.

[Further reactions]
- Thiamin monophosphate => Thiamine. Thiamin monophosphate + H2O <=> Thiamine + Orthophosphate (R02135, EC 3.1.3.100). Catalysed by ribosome biogenesis GTPase / thiamine phosphate phosphatase: Q5W_04095.
- 4-Amino-5-hydroxymethyl-2-methylpyrimidine => 4-Amino-2-methyl-5-(phosphooxymethyl)pyrimidine. ATP + 4-Amino-5-hydroxymethyl-2-methylpyrimidine <=> ADP + 4-Amino-2-methyl-5-(phosphooxymethyl)pyrimidine (R03471, EC 2.7.1.49). Catalysed by hydroxymethylpyrimidine/phosphomethylpyrimidine kinase: Q5W_17750, Q5W_16105.
- Thiamin diphosphate => Thiamin monophosphate. Thiamin diphosphate + H2O <=> Thiamin monophosphate + Orthophosphate (R00615, EC 3.6.1.-). Catalysed by ribosome biogenesis GTPase / thiamine phosphate phosphatase: Q5W_04095.
- Thiamin diphosphate => Thiamin triphosphate. Thiamin diphosphate + ADP <=> Thiamin triphosphate + AMP (R11319, EC 2.7.4.3). Catalysed by adenylate kinase: Q5W_11225.
- D-Glyceraldehyde 3-phosphate + Pyruvate => 1-Deoxy-D-xylulose 5-phosphate. Pyruvate + D-Glyceraldehyde 3-phosphate <=> 1-Deoxy-D-xylulose 5-phosphate + CO2 (R05636, EC 2.2.1.7). Catalysed by 1-deoxy-D-xylulose-5-phosphate synthase: Q5W_05215.
- [Enzyme]-cysteine + L-Cysteine => [Enzyme]-S-sulfanylcysteine. [Enzyme]-cysteine + L-Cysteine <=> [Enzyme]-S-sulfanylcysteine + L-Alanine (R07460, EC 2.8.1.7). Catalysed by cysteine desulfurase: Q5W_13375.
